# Propanoate metabolism - Bradyrhizobium sp. ORS 278
KEGG pathway bra00640
Organism: Bradyrhizobium sp. ORS 278 (Prokaryotes > Bacteria > Alphaproteobacteria > Bradyrhizobium)
The steps and any description are KEGG's general ones. This genome's genes are matched to them by orthology.
Class: Metabolism > Carbohydrate metabolism

Propanoyl-CoA metabolism, propanoyl-CoA => succinyl-CoA (module M00741, complete in this genome)
Step 1: Propanoyl-CoA => (S)-Methylmalonyl-CoA. ATP + Propanoyl-CoA + HCO3- <=> ADP + Orthophosphate + (S)-Methylmalonyl-CoA (R01859, EC 6.4.1.3). Catalysed by propionyl-CoA carboxylase alpha subunit: BRADO3249; propionyl-CoA carboxylase beta subunit: BRADO4331.
Step 2: (S)-Methylmalonyl-CoA <=> (R)-Methylmalonyl-CoA. (R)-Methylmalonyl-CoA <=> (S)-Methylmalonyl-CoA (R02765, EC 5.1.99.1). Catalysed by methylmalonyl-CoA/ethylmalonyl-CoA epimerase: Putative glyoxalase I family protein (BRADO4168).
Step 3: (R)-Methylmalonyl-CoA <=> Succinyl-CoA (R00833, EC 5.4.99.2). Catalysed by methylmalonyl-CoA mutase: mutB (BRADO2679), mutA (BRADO2682).

Further reactions
Propenoyl-CoA <=> 3-Hydroxypropionyl-CoA. 3-Hydroxypropionyl-CoA <=> Propenoyl-CoA + H2O (R03045, EC 4.2.1.17). Catalysed by enoyl-CoA hydratase: BRADO2663; 3-hydroxyacyl-CoA dehydrogenase / enoyl-CoA hydratase / 3-hydroxybutyryl-CoA epimerase: BRADO6723.
3-Oxopropanoate => Acetyl-CoA. 3-Oxopropanoate + CoA + NAD+ <=> Acetyl-CoA + CO2 + NADH + H+ (R00705, EC 1.2.1.18, 1.2.1.27). Catalysed by malonate-semialdehyde dehydrogenase (acetylating) / methylmalonate-semialdehyde dehydrogenase: BRADO3137.
3-Oxopropanoate => Acetyl-CoA. 3-Oxopropanoate + CoA + NADP+ <=> Acetyl-CoA + CO2 + NADPH + H+ (R00706, EC 1.2.1.18). Catalysed by malonate-semialdehyde dehydrogenase (acetylating) / methylmalonate-semialdehyde dehydrogenase: BRADO3137.
(Z)-But-2-ene-1,2,3-tricarboxylate <=> (2S,3R)-3-Hydroxybutane-1,2,3-tricarboxylate. (2S,3R)-3-Hydroxybutane-1,2,3-tricarboxylate <=> (Z)-But-2-ene-1,2,3-tricarboxylate + H2O (R04425, EC 4.2.1.99). Catalysed by aconitate hydratase A / 2-methylisocitrate dehydratase: acnA (BRADO0393).
(2S,3R)-3-Hydroxybutane-1,2,3-tricarboxylate <=> Succinate. (2S,3R)-3-Hydroxybutane-1,2,3-tricarboxylate <=> Pyruvate + Succinate (R00409, EC 4.1.3.30). Catalysed by isocitrate/methylisocitrate lyase: aceA (BRADO3748).
Propanoyl-CoA <=> Propionyladenylate. Propionyladenylate + CoA <=> AMP + Propanoyl-CoA (R00926, EC 6.2.1.1, 6.2.1.17). Catalysed by acetyl-CoA synthetase: acsA (BRADO0344), BRADO1339, BRADO3141; propionyl-CoA synthetase: BRADO6593.
Propionyladenylate <=> Propanoate. ATP + Propanoate <=> Diphosphate + Propionyladenylate (R01354, EC 6.2.1.1, 6.2.1.17). Catalysed by acetyl-CoA synthetase: acsA, BRADO1339, BRADO3141; propionyl-CoA synthetase: BRADO6593.
Enzyme N6-(dihydrolipoyl)lysine => Enzyme N6-(lipoyl)lysine. Enzyme N6-(dihydrolipoyl)lysine + NAD+ <=> Enzyme N6-(lipoyl)lysine + NADH + H+ (R07618, EC 1.8.1.4). Catalysed by dihydrolipoyl dehydrogenase: lpd (BRADO0409), lpD (BRADO4083).
Propanoate <=> Propanoyl phosphate. ATP + Propanoate <=> ADP + Propanoyl phosphate (R01353, EC 2.7.2.1). Catalysed by acetate kinase: tdcD (BRADO1872), ackA (BRADO6361).
Propenoyl-CoA => Propanoyl-CoA. Propanoyl-CoA + NADP+ <=> Propenoyl-CoA + NADPH + H+ (R00919, EC 1.3.1.-). Catalysed by acrylyl-CoA reductase (NADPH): BRADO2038.
3-Oxopropanoate <=> beta-Alanine. L-Alanine + 3-Oxopropanoate <=> Pyruvate + beta-Alanine (R00907, EC 2.6.1.18). Catalysed by beta-alanine--pyruvate transaminase: BRADO2614, BRADO6061.
beta-Alanine <=> 3-Oxopropanoate. beta-Alanine + 2-Oxoglutarate <=> 3-Oxopropanoate + L-Glutamate (R00908, EC 2.6.1.19). Catalysed by 4-aminobutyrate aminotransferase / (S)-3-amino-2-methylpropionate transaminase / 5-aminovalerate transaminase: gabT (BRADO3420).
Acetyl-CoA => Malonyl-CoA. ATP + Acetyl-CoA + HCO3- <=> ADP + Orthophosphate + Malonyl-CoA (R00742, EC 6.4.1.2). Catalysed by acetyl-CoA carboxylase, biotin carboxylase subunit: accC (BRADO3500); acetyl-CoA carboxylase carboxyl transferase subunit alpha: accA (BRADO0606); acetyl-CoA carboxylase carboxyl transferase subunit beta: accD (BRADO0089); acetyl-CoA carboxylase biotin carboxyl carrier protein: accB (BRADO3501).
Malonyl-CoA => Acetyl-CoA. Malonyl-CoA <=> Acetyl-CoA + CO2 (R00233, EC 4.1.1.9). Catalysed by malonyl-CoA decarboxylase: BRADO5781.
(S)-Methylmalonate semialdehyde => Propanoyl-CoA. (S)-Methylmalonate semialdehyde + CoA + NAD+ <=> Propanoyl-CoA + CO2 + NADH + H+ (R00935, EC 1.2.1.27). Catalysed by malonate-semialdehyde dehydrogenase (acetylating) / methylmalonate-semialdehyde dehydrogenase: BRADO3137.
Succinate <=> Succinyl-CoA. ATP + Succinate + CoA <=> ADP + Orthophosphate + Succinyl-CoA (R00405, EC 6.2.1.5). Catalysed by succinyl-CoA synthetase alpha subunit: sucD (BRADO0405); succinyl-CoA synthetase beta subunit: sucC (BRADO0404).

Modules complete in this genome
Propanoyl-CoA metabolism, propanoyl-CoA => succinyl-CoA (M00741)
